Organism: Rattus norvegicus
Category: Metabolite Pathway / Metabolic
Propagated by homology from PW015975

Steps
1. L-Serine + PC(14:1(9Z)/20:4(8Z,11Z,14Z,17Z)) => Choline + PS(14:1(9Z)/20:4(8Z,11Z,14Z,17Z)); enzyme: Phosphatidylserine synthase 1 (Ptdss1); EC 2.7.8.-
2. Transport: PS(14:1(9Z)/20:4(8Z,11Z,14Z,17Z)) [Endoplasmic Reticulum Membrane] => PS(14:1(9Z)/20:4(8Z,11Z,14Z,17Z)) [Mitochondrial Inner Membrane]
3. PS(14:1(9Z)/20:4(8Z,11Z,14Z,17Z)) => Carbon dioxide + PE(14:1(9Z)/20:4(8Z,11Z,14Z,17Z)); enzyme: Phosphatidylserine decarboxylase proenzyme, mitochondrial (Pisd)
4. Transport: PE(14:1(9Z)/20:4(8Z,11Z,14Z,17Z)) [Endoplasmic Reticulum Membrane] => PE(14:1(9Z)/20:4(8Z,11Z,14Z,17Z)) [Mitochondrial Inner Membrane]
5. Ethanolamine + Adenosine triphosphate => Adenosine diphosphate + Hydrogen Ion + O-Phosphoethanolamine; enzyme: Choline/ethanolamine kinase (Chka); EC 2.7.1.82
6. Cytidine triphosphate + O-Phosphoethanolamine => CDP-Ethanolamine + Pyrophosphate; enzyme: Ethanolamine-phosphate cytidylyltransferase (Pcyt2); EC 2.7.7.14
7. CDP-Ethanolamine + DG(14:1(9Z)/20:4(8Z,11Z,14Z,17Z)/0:0) => Cytidine monophosphate + PE(14:1(9Z)/20:4(8Z,11Z,14Z,17Z)); enzyme: Cholinephosphotransferase 1 (Chpt1)

Linked pathways
Phosphatidylcholine Biosynthesis via PC(14:1(9Z)/20:4(8Z,11Z,14Z,17Z))

Proteins
Phosphatidylserine decarboxylase proenzyme, mitochondrial (Pisd, D3ZAW2); Phosphatidylserine synthase 1 (Ptdss1, Q5PQL5); Ethanolamine-phosphate cytidylyltransferase (Pcyt2, O88637); Choline kinase alpha (Chka, Q01134); Cholinephosphotransferase 1 (Chpt1, Q66H21)

Metabolites
Adenosine diphosphate; Adenosine triphosphate; CDP-Ethanolamine; Carbon dioxide; Choline; Cytidine monophosphate; Cytidine triphosphate; DG(14:1(9Z)/20:4(8Z,11Z,14Z,17Z)/0:0); Ethanolamine; Hydrogen Ion; L-Serine; O-Phosphoethanolamine; PC(14:1(9Z)/20:4(8Z,11Z,14Z,17Z)); PE(14:1(9Z)/20:4(8Z,11Z,14Z,17Z)); PS(14:1(9Z)/20:4(8Z,11Z,14Z,17Z)); Pyrophosphate

Summary
Phosphatidylethanolamines (PE) are a class of phospholipids that incorporate a phosphoric acid headgroup into a diacylglycerol backbone. They are the second most abundant phospholipid in eukaryotic cell membranes, and contrary to phosphatidylcholine, it is concentrated with phosphatidylserine in the cell membrane's inner leaflet. In the visualization, all enzymes that are dark green in colour are membrane-localized. The first pathway synthesizes phosphatidylethanolamine from ethanolamine via the Kennedy pathway. First, the cytosol-localized enzyme choline/ethanolamine kinase catalyzes the conversion of choline into phosphocholine. Second, choline-phosphate cytidylyltransferase, localized to the endoplasmic reticulum membrane, catalyzes the conversion of phosphocholine to CDP-choline. Last, choline/ethanolaminephosphotransferase catalyzes phosphatidylcholine biosynthesis from CDP-choline. It requires either magnesium or manganese ions as cofactors. Phosphatidylethanolamine is also synthesized from phosphatidylserine at the mitochondrial inner membrane by phosphatidylserine decarboxylase. Phosphatidylserine, itself, is synthesized using a base-exchange reaction with phosphatidylcholine. This reaction is catalyzed by phosphatidylserine synthase which is located in the endoplasmic reticulum membrane.

References
PMID 15057822, PMID 15632090, PMID 22673903, PMID 15489334, PMID 6862014, PMID 2618245

Pathway: Phosphatidylethanolamine Biosynthesis PE(14:1(9Z)/20:4(8Z,11Z,14Z,17Z)) (SMP0087520, PW088539)